A KEGG organism pathway
Organism: Helicobacter suis (Prokaryotes > Bacteria > Campylobacterota > Helicobacter)
Genes are placed on KEGG's reference pathway by orthology. The organism may not use every step.

[Reaction sequence 1]
1) ADP => dADP. dADP + Thioredoxin disulfide + H2O <=> Thioredoxin + ADP (R02017, EC 1.17.4.1). Catalysed by ribonucleoside-diphosphate reductase alpha chain: nrdA (NHP194022_06160); ribonucleoside-diphosphate reductase beta chain: nrdB (NHP194022_09640).
2) dADP <=> dATP. ATP + dADP <=> ADP + dATP (R01137, EC 2.7.4.6). Catalysed by nucleoside-diphosphate kinase: ndk (NHP194022_08130).
3) New starting compound: GDP => dGDP. dGDP + Thioredoxin disulfide + H2O <=> GDP + Thioredoxin (R02019, EC 1.17.4.1). Catalysed by ribonucleoside-diphosphate reductase alpha chain: nrdA; ribonucleoside-diphosphate reductase beta chain: nrdB.
4) dGDP <=> dGTP. ATP + dGDP <=> ADP + dGTP (R01857, EC 2.7.4.6). Catalysed by nucleoside-diphosphate kinase: ndk.
5) New starting compound: CDP => dCDP. dCDP + Thioredoxin disulfide + H2O <=> Thioredoxin + CDP (R02024, EC 1.17.4.1). Catalysed by ribonucleoside-diphosphate reductase alpha chain: nrdA; ribonucleoside-diphosphate reductase beta chain: nrdB.
6) dCDP <=> dCTP. ATP + dCDP <=> ADP + dCTP (R02326, EC 2.7.4.6). Catalysed by nucleoside-diphosphate kinase: ndk.
7) New starting compound: UDP <=> dUDP. dUDP + Thioredoxin disulfide + H2O <=> Thioredoxin + UDP (R02018, EC 1.17.4.1). Catalysed by ribonucleoside-diphosphate reductase alpha chain: nrdA; ribonucleoside-diphosphate reductase beta chain: nrdB.
8) dUDP <=> dUTP. ATP + dUDP <=> ADP + dUTP (R02331, EC 2.7.4.6). Catalysed by nucleoside-diphosphate kinase: ndk.

[Reaction sequence 2]
1) UDP <=> dUDP. Reaction R02018 (nrdA, nrdB), as in step 7 of reaction sequence 1.
2) dUDP <=> dUTP. Reaction R02331 (ndk), as in step 8 of reaction sequence 1.
3) dUTP => dUMP. dUTP + H2O <=> dUMP + Diphosphate (R02100, EC 3.6.1.23). Catalysed by dUTP diphosphatase: dut (NHP194022_13540).
4) dUMP => dTMP. 5,10-Methylenetetrahydrofolate + dUMP + NADPH + H+ <=> Tetrahydrofolate + dTMP + NADP+ (R06613, EC 2.1.1.148). Catalysed by thymidylate synthase (FAD): thyX (NHP194022_00240).
5) dTMP => dTDP. ATP + dTMP <=> ADP + dTDP (R02094, EC 2.7.4.9). Catalysed by dTMP kinase: tmk (NHP194022_10380).
6) dTDP <=> dTTP. ATP + dTDP <=> ADP + dTTP (R02093, EC 2.7.4.6). Catalysed by nucleoside-diphosphate kinase: ndk.

[Reaction sequence 3]
1) IMP => Xanthosine 5'-phosphate. IMP + NAD+ + H2O <=> Xanthosine 5'-phosphate + NADH + H+ (R01130, EC 1.1.1.205). Catalysed by IMP dehydrogenase: guaB (NHP194022_16930).
2) Xanthosine 5'-phosphate => GMP. ATP + Xanthosine 5'-phosphate + Ammonia <=> AMP + Diphosphate + GMP (R01230, EC 6.3.5.2). Catalysed by GMP synthase (glutamine-hydrolysing): guaA (NHP194022_10360). Alternatively: ATP + Xanthosine 5'-phosphate + L-Glutamine + H2O <=> AMP + Diphosphate + GMP + L-Glutamate (R01231, EC 6.3.5.2). Catalysed by GMP synthase (glutamine-hydrolysing): guaA.
3) GMP <=> GDP. ATP + GMP <=> ADP + GDP (R00332, EC 2.7.4.8). Catalysed by guanylate kinase: gmk (NHP194022_15460).
4) GDP <=> GTP. ATP + GDP <=> ADP + GTP (R00330, EC 2.7.4.6). Catalysed by nucleoside-diphosphate kinase: ndk.

[Reaction sequence 4]
1) UMP <=> UDP. ATP + UMP <=> ADP + UDP (R00158, EC 2.7.4.22). Catalysed by uridylate kinase: pyrH (NHP194022_05610).
2) UDP <=> UTP. ATP + UDP <=> ADP + UTP (R00156, EC 2.7.4.6). Catalysed by nucleoside-diphosphate kinase: ndk.
3) UTP => CTP. ATP + UTP + Ammonia <=> ADP + Orthophosphate + CTP (R00571, EC 6.3.4.2). Catalysed by CTP synthase: pyrG (NHP194022_12150). Alternatively: ATP + UTP + L-Glutamine + H2O <=> ADP + Orthophosphate + CTP + L-Glutamate (R00573, EC 6.3.4.2). Catalysed by CTP synthase: pyrG.
4) CTP <=> CDP. ATP + CDP <=> ADP + CTP (R00570, EC 2.7.4.6). Catalysed by nucleoside-diphosphate kinase: ndk.

[Reaction sequence 5]
1) IMP => N6-(1,2-Dicarboxyethyl)-AMP. GTP + IMP + L-Aspartate <=> GDP + Orthophosphate + N6-(1,2-Dicarboxyethyl)-AMP (R01135, EC 6.3.4.4). Catalysed by adenylosuccinate synthase: purA (NHP194022_15180).
2) N6-(1,2-Dicarboxyethyl)-AMP => AMP. N6-(1,2-Dicarboxyethyl)-AMP <=> Fumarate + AMP (R01083, EC 4.3.2.2). Catalysed by adenylosuccinate lyase: purB (NHP194022_07610).
3) AMP <=> ADP. ATP + AMP <=> 2 ADP (R00127, EC 2.7.4.3). Catalysed by adenylate kinase: adk (NHP194022_09310).
4) ADP <=> ATP. ATP + NDP <=> ADP + Nucleoside triphosphate (R00331, EC 2.7.4.6). Catalysed by nucleoside-diphosphate kinase: ndk.

[Further reactions]
IMP => Inosine. IMP + H2O <=> Inosine + Orthophosphate (R01126, EC 3.1.3.5). Catalysed by 5'/3'-nucleotidase: surE (NHP194022_03370).
AMP => Adenosine. AMP + H2O <=> Adenosine + Orthophosphate (R00183, EC 3.1.3.5). Catalysed by 5'/3'-nucleotidase: surE.
GMP => Guanosine. GMP + H2O <=> Guanosine + Orthophosphate (R01227, EC 3.1.3.5). Catalysed by 5'/3'-nucleotidase: surE.
Adenine <=> AMP. AMP + Diphosphate <=> Adenine + 5-Phospho-alpha-D-ribose 1-diphosphate (R00190, EC 2.4.2.7). Catalysed by adenine phosphoribosyltransferase: apt (NHP194022_15300).
dGMP => Deoxyguanosine. dGMP + H2O <=> Deoxyguanosine + Orthophosphate (R01968, EC 3.1.3.5). Catalysed by 5'/3'-nucleotidase: surE.
Guanine => GMP. GMP + Diphosphate <=> Guanine + 5-Phospho-alpha-D-ribose 1-diphosphate (R01229, EC 2.4.2.22). Catalysed by xanthine phosphoribosyltransferase: gpt (NHP194022_07990).
dGMP <=> dGDP. ATP + dGMP <=> ADP + dGDP (R02090, EC 2.7.4.8). Catalysed by guanylate kinase: gmk.
UMP => Uridine. UMP + H2O <=> Uridine + Orthophosphate (R00963, EC 3.1.3.5). Catalysed by 5'/3'-nucleotidase: surE.
CMP => Cytidine. CMP + H2O <=> Cytidine + Orthophosphate (R00511, EC 3.1.3.5). Catalysed by 5'/3'-nucleotidase: surE.
dUMP => dUDP. ATP + dUMP <=> ADP + dUDP (R02098, EC 2.7.4.9). Catalysed by dTMP kinase: tmk.
dUMP => Deoxyuridine. dUMP + H2O <=> Deoxyuridine + Orthophosphate (R02102, EC 3.1.3.5). Catalysed by 5'/3'-nucleotidase: surE.
dCMP => Deoxycytidine. dCMP + H2O <=> Deoxycytidine + Orthophosphate (R01664, EC 3.1.3.5). Catalysed by 5'/3'-nucleotidase: surE.
dCTP => dUTP. dCTP + H2O <=> dUTP + Ammonia (R02325, EC 3.5.4.13). Catalysed by dCTP deaminase: dcd (NHP194022_07550).
dTMP => Thymidine. dTMP + H2O <=> Thymidine + Orthophosphate (R01569, EC 3.1.3.5). Catalysed by 5'/3'-nucleotidase: surE.
Xanthine => Xanthosine 5'-phosphate. Xanthosine 5'-phosphate + Diphosphate <=> Xanthine + 5-Phospho-alpha-D-ribose 1-diphosphate (R02142, EC 2.4.2.22). Catalysed by xanthine phosphoribosyltransferase: gpt.
Xanthosine 5'-phosphate => Xanthosine. Xanthosine 5'-phosphate + H2O <=> Xanthosine + Orthophosphate (R02719, EC 3.1.3.5). Catalysed by 5'/3'-nucleotidase: surE.
dIDP <=> dITP. ATP + dIDP <=> ADP + dITP (R03530, EC 2.7.4.6). Catalysed by nucleoside-diphosphate kinase: ndk.
2'-Deoxyinosine 5'-phosphate => Deoxyinosine. 2'-Deoxyinosine 5'-phosphate + H2O <=> Deoxyinosine + Orthophosphate (R12958, EC 3.1.3.5). Catalysed by 5'/3'-nucleotidase: surE.
IDP <=> ITP. ATP + IDP <=> ADP + ITP (R00722, EC 2.7.4.6). Catalysed by nucleoside-diphosphate kinase: ndk.
dAMP <=> dADP. ATP + dAMP <=> ADP + dADP (R01547, EC 2.7.4.3). Catalysed by adenylate kinase: adk.
dAMP => Deoxyadenosine. dAMP + H2O <=> Deoxyadenosine + Orthophosphate (R02088, EC 3.1.3.5). Catalysed by 5'/3'-nucleotidase: surE.

The pathway described above: Nucleotide metabolism - Helicobacter suis
KEGG pathway hsh01232
Class: Pathway map

[Modules complete in this genome]
Adenine ribonucleotide biosynthesis, IMP => ADP,ATP (M00049)
Guanine ribonucleotide biosynthesis, IMP => GDP,GTP (M00050)
Pyrimidine ribonucleotide biosynthesis, UMP => UDP/UTP,CDP/CTP (M00052)
Deoxyribonucleotide biosynthesis, ADP/GDP/CDP/UDP => dATP/dGTP/dCTP/dUTP (M00053)
Pyrimidine deoxyribonucleotide biosynthesis, UDP => dTTP (M00938)
